One subsystem of Clostridium_sp__JCC_SEED_model (LuisSoares/MMinte), a genome-scale metabolic model of Clostridium saudiense: 8 reactions and 4 genes.
The model file names no subsystems; reactions are grouped by the subsystem or pathway that their identifiers have in BiGG, VMH, KEGG or MetaCyc, so a group may be only a fragment of its pathway.

- H2O + NAD + 3-Methylsalicylaldehyde <-> NADH + 2 H+ + 3-Methylsalicylate in the cytosol_0. rxn04723 (EC 1.2.1.-), encoded by fig|1414720.3.peg.2828.
- Fumarate + 2-Methylnaphthalene -> Naphthyl-2-methyl-succinic acid in the cytosol_0. rxn04712 (EC 4.1.99.-), encoded by fig|1414720.3.peg.2079.
- NAD + (2-Naphthyl)methanol <-> NADH + H+ + 2-Naphthaldehyde in the cytosol_0. 2 naphthylmethanol NAD oxidoreductase (EC 1.1.1.1), encoded by fig|1414720.3.peg.679 or fig|1414720.3.peg.2154.
- H2O + NAD + 2-Naphthaldehyde <-> NADH + 2 H+ + 2-Naphthoic acid in the cytosol_0. rxn04737 (EC 1.2.1.-), encoded by fig|1414720.3.peg.2828.
- H2O + NAD + Salicylaldehyde <-> NADH + 2 H+ + SALC in the cytosol_0. salicylaldehyde:NAD+ oxidoreductase (EC 1.2.1.-, 1.2.1.65), encoded by fig|1414720.3.peg.2828.
- NAD + 1-Naphthalenemethanol <-> NADH + H+ + 1-Naphthaldehyde in the cytosol_0. 1 hydroxymethylnaphthalene NAD oxidoreductase (EC 1.1.1.1), encoded by fig|1414720.3.peg.679 or fig|1414720.3.peg.2154.
- H2O + NAD + 1-Naphthaldehyde <-> NADH + 2 H+ + 1-Naphthoic acid in the cytosol_0. rxn04727 (EC 1.2.1.-), encoded by fig|1414720.3.peg.2828.
- H2O + NAD + 4-Hydroxymethylsalicylaldehyde <-> NADH + 2 H+ + 4-Hydroxymethylsalicylate in the cytosol_0. rxn04744 (EC 1.2.1.-), encoded by fig|1414720.3.peg.2828.

Subsystem: Naphthalene degradation